De Novo Triacylglycerol Biosynthesis TG(20:2(11Z,14Z)/20:2(11Z,14Z)/22:5(7Z,10Z,13Z,16Z,19Z)) (SMP0091756, PW092777)

Organism: Rattus norvegicus
Category: Metabolic

Description:
A triglyceride (TG, triacylglycerol, TAG, or triacylglyceride) is an ester derived from glycerol and three fatty acids. Triglycerides are the main constituents of body fat in humans and other animals, as well as vegetable fat. They are also present in the blood to enable the bidirectional transference of adipose fat and blood glucose from the liver, and are a major component of human skin oils (Wikipedia). De novo biosynthesis of triglycerides is also known as the phosphatidic acid pathway, and it is mainly associated with the liver and adipose tissue. All membrane-localized enzymes are coloured dark green in the image. First, dihydroxyacetone phosphate (or glycerone phosphate) from glycolysis is used by the cytosolic enzyme glycerol-3-phosphate dehydrogenase [NAD(+)] to synthesize sn-glycerol 3-phosphate. Second, the mitochondrial outer membrane enzyme glycerol-3-phosphate acyltransferase esterifies an acyl-group to the sn-1 position of sn-glycerol 3-phosphate to form 1-acyl-sn-glycerol 3-phosphate (lysophosphatidic acid or LPA). The next three steps are localized to the endoplasmic reticulum membrane. The enzyme 1-acyl-sn-glycerol-3-phosphate acyltransferase converts LPA into phosphatidic acid (1,2-diacyl-sn-glycerol 3-phosphate) by esterifying an acyl-group to the sn-2 position of the glycerol backbone. Next, magnesium-dependent phosphatidate phosphatase catalyzes the conversion of phosphatidic acid into diacylglycerol. Last, the enzyme diacylglycerol O-acyltransferase synthesizes triacylglycerol from diacylglycerol and a fatty acyl-CoA.

Steps:
1. NADH + Dihydroxyacetone phosphate + Hydrogen Ion => NAD + Glycerol 3-phosphate; catalysed by Glycerol-3-phosphate dehydrogenase [NAD(+)], cytoplasmic (Gpd1l)
2. Eicosadienoyl-CoA + Glycerol 3-phosphate => Coenzyme A + LPA(20:2(11Z,14Z)/0:0); catalysed by Glycerol-3-phosphate acyltransferase 2, mitochondrial (Gpat2)
3. Transport: LPA(20:2(11Z,14Z)/0:0) [Mitochondrial Outer Membrane] => LPA(20:2(11Z,14Z)/0:0) [Endoplasmic Reticulum Membrane]
4. Eicosadienoyl-CoA + LPA(20:2(11Z,14Z)/0:0) => Coenzyme A + PA(20:2(11Z,14Z)/20:2(11Z,14Z)); catalysed by 1-acylglycerol-3-phosphate O-acyltransferase 1
5. Water + PA(20:2(11Z,14Z)/20:2(11Z,14Z)) => DG(20:2(11Z,14Z)/20:2(11Z,14Z)/0:0) + Phosphate; catalysed by Lipin 2
6. Clupanodonoyl-CoA + DG(20:2(11Z,14Z)/20:2(11Z,14Z)/0:0) => Coenzyme A + TG(20:2(11Z,14Z)/20:2(11Z,14Z)/22:5(7Z,10Z,13Z,16Z,19Z)); catalysed by Diacylglycerol O-acyltransferase (Dgat1)

Linked pathways:
Glycolysis via Dihydroxyacetone phosphate

Proteins:
Glycerol-3-phosphate dehydrogenase [NAD(+)] (Gpd1l, D3ZAP9); Glycerol-3-phosphate acyltransferase 2, mitochondrial (Gpat2, D3ZI76); 1-acylglycerol-3-phosphate O-acyltransferase 1; Lipin 2; Diacylglycerol O-acyltransferase 1 (Dgat1, Q9ERM3)

Metabolites:
Clupanodonoyl-CoA; Coenzyme A; DG(20:2(11Z,14Z)/20:2(11Z,14Z)/0:0); Dihydroxyacetone phosphate; Eicosadienoyl-CoA; Glycerol 3-phosphate; Hydrogen Ion; LPA(20:2(11Z,14Z)/0:0); NAD; NADH; PA(20:2(11Z,14Z)/20:2(11Z,14Z)); Phosphate; TG(20:2(11Z,14Z)/20:2(11Z,14Z)/22:5(7Z,10Z,13Z,16Z,19Z)); Water